# Nitrogen cycle - Mesorhizobium loti NZP2037
KEGG pathway mln01310
Organism: Mesorhizobium loti NZP2037 (Prokaryotes > Bacteria > Alphaproteobacteria > Mesorhizobium)
Derived from the reference map by orthology, which does not show that the pathway is active here.
Class: Pathway map

Assimilatory nitrate reduction, nitrate => ammonia (module M00531, complete in this genome)
1) Nitrate => Nitrite. Nitrite + Acceptor + H2O <=> Nitrate + Reduced acceptor (R00798, EC 1.7.99.-). Catalysed by assimilatory nitrate reductase catalytic subunit: A9174_10395.
2) Nitrite => Ammonia. Ammonia + 3 NAD+ + 2 H2O <=> Nitrite + 3 NADH + 3 H+ (R00787, EC 1.7.1.4). Catalysed by nitrite reductase [NAD(P)H] small subunit: A9174_10400; nitrite reductase [NAD(P)H] large subunit: A9174_10405. Alternatively: Ammonia + 3 NADP+ + 2 H2O <=> Nitrite + 3 NADPH + 3 H+ (R00789, EC 1.7.1.4). Catalysed by nitrite reductase [NAD(P)H] small subunit: A9174_10400; nitrite reductase [NAD(P)H] large subunit: A9174_10405.

Denitrification, nitrate => nitrogen (module M00529, partly present)
1) Nitrate => Nitrite. Reaction R00798 (A9174_10395), as in step 1 of module M00531.
2) Nitrite => Nitric oxide. Nitric oxide + H2O + Ferricytochrome c <=> Nitrite + Ferrocytochrome c + H+ (R00783, EC 1.7.2.1). Catalysed by nitrite reductase (NO-forming): A9174_15895. Alternatively: Nitric oxide + H2O + Oxidized azurin <=> Nitrite + Reduced azurin + H+ (R00785, EC 1.7.2.1). Catalysed by nitrite reductase (NO-forming): A9174_15895.
3) Nitric oxide => Nitrous oxide. Reaction R00294. No gene is listed for this step.
4) Nitrous oxide => Nitrogen. Nitrogen + 2 Ferricytochrome c + H2O <=> Nitrous oxide + 2 Ferrocytochrome c + 2 H+ (R02804, EC 1.7.2.4). Catalysed by nitrous-oxide reductase: A9174_34285.

Further reactions
  Nitrogen => Ammonia. 16 ATP + Nitrogen + 8 Reduced ferredoxin + 8 H+ + 16 H2O <=> 16 Orthophosphate + 16 ADP + 8 Oxidized ferredoxin + 2 Ammonia + Hydrogen (R05185, EC 1.18.6.1). Catalysed by nitrogenase molybdenum-iron protein alpha chain: A9174_32465; nitrogenase iron protein NifH: A9174_32470; nitrogenase molybdenum-iron protein beta chain: A9174_32460.

Modules complete in this genome
  Assimilatory nitrate reduction, nitrate => ammonia (M00531)
  Nitrogen fixation, nitrogen => ammonia (M00175)
